blankName (saracardoso/Metabolic_Models): Pantothenate and CoA biosynthesis
Organism: Homo sapiens
19 reactions and 15 genes.

- ATP + pantetheine => ADP + H+ + phosphopantetheine in the mitochondria. MAR04715 (EC 2.7.1.33, 2.7.1.34), encoded by PANK3 or PANK2 or PANK1 or PANK4. PMID 13163064, 15105273, 15659606. KEGG R02971; MetaNetX MNXR95885. Closed in the default model.
- ATP + H+ + phosphopantetheine => dephospho-CoA + PPi in the mitochondria. MAR04734 (EC 2.7.7.3), encoded by COASY. PMID 11923312, 11994049, 13163064, 15893380. KEGG R03035; MetaNetX MNXR95892.
- ATP + dephospho-CoA => ADP + CoA + H+ in the mitochondria. MAR04058 (EC 2.7.1.24), encoded by COASY. PMID 11923312, 11994049, 13163064, 15893380. KEGG R00130; MetaNetX MNXR97762.
- (R)-4-phosphopantothenoyl-cysteine + ADP + H+ <=> ATP + N-pantothenoylcysteine in the mitochondria. MAR04731 (EC 2.7.1.33), encoded by PANK3 or PANK2 or PANK1 or PANK4. PMID 10625688, 13630913, 15105273, 15659606, 16040613. KEGG R04391; MetaNetX MNXR95866.
- (R)-4-phosphopantothenoyl-cysteine + H+ => CO2 + phosphopantetheine in the mitochondria. MAR04733 (EC 4.1.1.36), encoded by PPCDC. PMID 11923312, 13630913, 15893380, 4459135, 6061681. Rhea 16794, 16793; KEGG R03269; MetaNetX MNXR103098.
- CoA + H2O => dephospho-CoA + Pi in the lysosome. MAR07731 (EC 3.1.3.2), encoded by ACP2. MetaNetX MNXR101016.
- ATP + dephospho-CoA => ADP + CoA + H+ in the cytosol. MAR03871 (EC 2.7.1.24), encoded by COASY. PMID 11923312, 11994049, 13163064, 15893380. KEGG R00130; MetaNetX MNXR97762.
- [ACP] + H2O => apo-[ACP] + H+ + phosphopantetheine in the cytosol. MAR04498 (EC 3.1.4.14), no gene assigned. PMID 220505, 5671058. KEGG R01623; MetaNetX MNXR107094, MNXR95411.
- apo-[ACP] + CoA => [ACP] + H+ + PAP in the cytosol. MAR04500 (EC 2.7.8.-), encoded by AASDHPPT. PMID 12815048, 4561013. KEGG R01625; MetaNetX MNXR107095, MNXR95403.
- ATP + H+ + phosphopantetheine <=> dephospho-CoA + PPi in the cytosol. MAR04727 (EC 2.7.7.3), encoded by COASY. PMID 11923312, 11994049, 13163064, 15893380. KEGG R03035; MetaNetX MNXR95892.
- dephospho-CoA + H2O => AMP + 2 H+ + phosphopantetheine in the cytosol. MAR04732 (EC 3.6.1.9), encoded by ENPP3 or ENPP1. PMID 11579996, 11946484. KEGG R03036; MetaNetX MNXR97763. Closed in the default model.
- H2O + phosphopantetheine => pantetheine + Pi in the cytosol. MAR08792, no gene assigned. KEGG R10748; MetaNetX MNXR102343.
- ATP + pantetheine => ADP + H+ + phosphopantetheine in the cytosol. MAR04714 (EC 2.7.1.33, 2.7.1.34), encoded by PANK3 or PANK2 or PANK1 or PANK4. PMID 13163064, 15105273, 15659606. KEGG R02971; MetaNetX MNXR95885. Closed in the default model.
- H2O + pantetheine <=> cysteamine + pantothenate in the cytosol. MAR04717 (EC 3.5.1.92), encoded by VNN1 or VNN2. PMID 13163064. KEGG R02973; MetaNetX MNXR103049.
- ATP + pantothenate => ADP + D-4-phosphopantothenate + H+ in the cytosol. MAR04718 (EC 2.7.1.33), encoded by PANK3 or PANK2 or PANK1 or PANK4. PMID 10625688, 11923312, 13630913, 15105273, 15659606, 15893380, 16040613, 17242360, 2995137, 2999132, 4337331, 7084227. KEGG R03018; MetaNetX MNXR103050.
- CTP + cysteine + D-4-phosphopantothenate => (R)-4-phosphopantothenoyl-cysteine + CMP + H+ + PPi in the cytosol. MAR04723 (EC 6.3.2.5), encoded by PPCS. PMID 11923312, 12906824, 15893380. KEGG R04231; MetaNetX MNXR103119.
- (R)-4-phosphopantothenoyl-cysteine + H+ => CO2 + phosphopantetheine in the cytosol. MAR04725 (EC 4.1.1.36), encoded by PPCDC. PMID 11923312, 13630913, 15893380, 4459135, 6061681. Rhea 16794, 16793; KEGG R03269; MetaNetX MNXR103098.
- (R)-4-phosphopantothenoyl-cysteine + ADP + H+ <=> ATP + N-pantothenoylcysteine in the cytosol. MAR04730 (EC 2.7.1.33), encoded by PANK3 or PANK2 or PANK1 or PANK4. PMID 10625688, 13630913, 15105273, 15659606, 16040613. KEGG R04391; MetaNetX MNXR95866.
- H+ + N-pantothenoylcysteine => CO2 + pantetheine in the cytosol. MAR04716 (EC 4.1.1.30), encoded by GCDH or SYCE2. PMID 13163064. KEGG R02972; MetaNetX MNXR103047. Closed in the default model.

Genes: COASY, AASDHPPT, PANK3, PANK2, PANK1, PANK4, GCDH, SYCE2, VNN1, VNN2, PPCS, PPCDC, ENPP3, ENPP1, ACP2